One subsystem of bin19.mdl (vicru93/Community-scale-metabolic-modelling-in-AD), a genome-scale metabolic model of an organism or community that the file does not name: 4 reactions and 1 gene.
The model file names no subsystems; reactions are grouped by the subsystem or pathway that their identifiers have in BiGG, VMH, KEGG or MetaCyc, so a group may be only a fragment of its pathway.

- H2O + GTP => Formate + H+ + 7,8-Dihydroneopterin 3'-triphosphate in the cytosol. GTP 7,8-8,9-dihydrolase (EC 3.5.4.16), encoded by bin19.fa_assembly.RAST.CDS.996.
- 1-4-Dihydroxy-2-naphthoate + Farnesylfarnesylgeraniol => CO2 + PPi + 2-Demethylmenaquinol 8 in the cytosol. 1,4-dihydroxy-2-naphthoate octaprenyltransferase (EC 2.5.1.74), no gene assigned.
- 2-Octaprenyl-3-methyl-5-hydroxy-6-methoxy-1,4-benzoquinol + S-Adenosyl-L-methionine => S-Adenosyl-homocysteine + H+ + Ubiquinol-8 in the cytosol. 5-demethylubiquinone-8 methyltransferase (EC 2.1.1.64), no gene assigned.
- S-Adenosyl-L-methionine + 2-Octaprenyl-6-methoxy-1,4-benzoquinol => S-Adenosyl-homocysteine + H+ + 2-Octaprenyl3-methyl-6-methoxy- 1,4-benzoquinol in the cytosol. 2-Octaprenyl-6-methoxy-benzoquinol methylase (EC 2.1.1.201), no gene assigned.

Subsystem: superpathway of chorismate metabolism